Cardiolipin Biosynthesis CL(18:2(9Z,12Z)/14:0/22:5(4Z,7Z,10Z,13Z,16Z)/18:0) (SMP0294396)

Organism: Mus musculus
Category: Metabolite Pathway / Metabolic

Description
Cardiolipin (CL) is an important component of the inner mitochondrial membrane where it constitutes about 20% of the total lipid composition. It is essential for the optimal function of numerous enzymes that are involved in mitochondrial energy metabolism (Wikipedia). Cardiolipin biosynthesis occurs mainly in the mitochondria, but there also exists an alternative synthesis route for CDP-diacylglycerol that takes place in the endoplasmic reticulum. This second route may supplement this pathway. All membrane-localized enzymes are coloured dark green in the image. First, dihydroxyacetone phosphate (or glycerone phosphate) from glycolysis is used by the cytosolic enzyme glycerol-3-phosphate dehydrogenase [NAD(+)] to synthesize sn-glycerol 3-phosphate. Second, the mitochondrial outer membrane enzyme glycerol-3-phosphate acyltransferase esterifies an acyl-group to the sn-1 position of sn-glycerol 3-phosphate to form 1-acyl-sn-glycerol 3-phosphate (lysophosphatidic acid or LPA). Third, the enzyme 1-acyl-sn-glycerol-3-phosphate acyltransferase converts LPA into phosphatidic acid (PA or 1,2-diacyl-sn-glycerol 3-phosphate) by esterifying an acyl-group to the sn-2 position of the glycerol backbone. PA is then transferred to the inner mitochondrial membrane to continue cardiolipin synthesis. Fourth, magnesium-dependent phosphatidate cytidylyltransferase catalyzes the conversion of PA into CDP-diacylglycerol. Fifth, CDP-diacylglycerol--glycerol-3-phosphate 3-phosphatidyltransferase synthesizes phosphatidylglycerophosphate (PGP). Sixth, phosphatidylglycerophosphatase and protein-tyrosine phosphatase dephosphorylates PGP to form phosphatidylglycerol (PG). Last, cardiolipin synthase catalyzes the synthesis of cardiolipin by transferring a phosphatidyl group from a second CDP-diacylglycerol to PG. It requires a divalent metal cation cofactor.

Reactions among these elements
1. Dihydroxyacetone phosphate + NADH => Glycerol 3-phosphate + NAD; enzyme: Glycerol-3-phosphate dehydrogenase [NAD(+)], cytoplasmic (Gpd1)
2. Linoleoyl-CoA + Glycerol 3-phosphate => Coenzyme A + LysoPA(18:2(9Z,12Z)/0:0); enzyme: Glycerol-3-phosphate acyltransferase (Gpam), glycerol-3-phosphate acyltransferase

Proteins
Glycerol-3-phosphate dehydrogenase [NAD(+)], cytoplasmic (Gpd1, P13707); Glycerol-3-phosphate dehydrogenase [NAD(+)], cytoplasmic (Gpd1, Q5DTS5); 1-Acyl-sn-glycerol-3-phosphate acyltransferase epsilon (Agpat5, Q9D1E8); 1-acyl-sn-glycerol-3-phosphate acyltransferase epsilon (Agpat5, Q8CGN6); Phosphatidate cytidylyltransferase 2 (Cds2, Q99L43); Phosphatidate cytidylyltransferase 2 (Cds2, Q6NSU1); CDP-diacylglycerol--glycerol-3-phosphate 3-phosphatidyltransferase, mitochondrial (Pgs1, Q8BHF7); CDP-diacylglycerol--glycerol-3-phosphate 3-phosphatidyltransferase, mitochondrial (Pgs1, Q8R4R7); Phosphatidylglycerophosphatase and protein-tyrosine phosphatase 1 (Ptpmt1, Q66GT5); Phosphatidylglycerophosphatase and protein-tyrosine phosphatase 1 (Ptpmt1, Q9D622); Glycerol-3-phosphate acyltransferase; Cardiolipin synthase

Genes in the diagram
Gpam, Crls1

Metabolites
CDP-DG(22:5(4Z,7Z,10Z,13Z,16Z)/18:0); Coenzyme A; Cytidine monophosphate; Cytidine triphosphate; Dihydroxyacetone phosphate; Glycerol 3-phosphate; Hydrogen Ion; Linoleoyl-CoA; LysoPA(18:2(9Z,12Z)/0:0); NAD; NADH; PA(18:2(9Z,12Z)/14:0); PG(16:0/16:0); Phosphate; Pyrophosphate; Tetradecanoyl-CoA ; Water

References
PMID 3027100, PMID 3755721, PMID 3015943, PMID 1721057, PMID 16682971, PMID 16141072